# Biosynthesis of various plant secondary metabolites - Lacticaseibacillus paracasei ATCC 334
KEGG pathway lca00999
Organism: Lacticaseibacillus paracasei ATCC 334 (Prokaryotes > Bacteria > Bacilli > Lacticaseibacillus)
The steps and any description are KEGG's general ones. This genome's genes are matched to them by orthology.
Only part of this genome's gene assignments is listed here.
Class: Metabolism > Biosynthesis of other secondary metabolites

## Reactions
* L-Methionine => S-Adenosyl-L-methionine. Orthophosphate + Diphosphate + S-Adenosyl-L-methionine <=> ATP + L-Methionine + H2O (R00177, EC 2.5.1.6). Catalysed by S-adenosylmethionine synthetase: LSEI_0877.
* cis-beta-D-Glucosyl-2-hydroxycinnamate => cis-2-Hydroxycinnamate. cis-beta-D-Glucosyl-2-hydroxycinnamate + H2O <=> cis-2-Hydroxycinnamate + D-Glucose (R04998, EC 3.2.1.21). Catalysed by beta-glucosidase: LSEI_0700.
